De Novo Triacylglycerol Biosynthesis TG(20:0/i-15:0/a-17:0) (SMP0159893)

Organism: Bos taurus
Category: Metabolite Pathway / Metabolic
Propagated by homology from SMP0034171

Reactions among these elements
1. Dihydroxyacetone phosphate + NADH => Glycerol 3-phosphate + NAD; enzyme: Glycerol-3-phosphate dehydrogenase [NAD(+)], cytoplasmic (GPD1)
2. Eicosanoyl-CoA + Glycerol 3-phosphate => Coenzyme A + LysoPA(20:0/0:0); enzyme: Glycerol-3-phosphate acyltransferase (GNPAT)
3. LysoPA(20:0/0:0) + Isopentadecanoyl-CoA => Coenzyme A + PA(20:0/i-15:0); enzyme: 1-Acyl-sn-glycerol-3-phosphate acyltransferase (AGPAT1)
4. PA(20:0/i-15:0) + Water => DG(20:0/i-15:0/0:0) + Phosphate; enzyme: Phosphatidate phosphatase
5. DG(20:0/i-15:0/0:0) + Anteisoheptadecanoyl-CoA => TG(20:0/i-15:0/a-17:0) + Coenzyme A; enzyme: Diacylglycerol O-acyltransferase

Proteins
Glycerol-3-phosphate dehydrogenase [NAD(+)], cytoplasmic (GPD1, Q5EA88)

Metabolites
Anteisoheptadecanoyl-CoA; Coenzyme A; DG(20:0/i-15:0/0:0); Dihydroxyacetone phosphate; Eicosanoyl-CoA; Glycerol 3-phosphate; Hydrogen Ion; Isopentadecanoyl-CoA; LysoPA(20:0/0:0); NAD; NADH; PA(20:0/i-15:0); Phosphate; TG(20:0/i-15:0/a-17:0); Water

Summary
A triglyceride (TG, triacylglycerol, TAG, or triacylglyceride) is an ester derived from glycerol and three fatty acids. Triglycerides are the main constituents of body fat in humans and other animals, as well as vegetable fat. They are also present in the blood to enable the bidirectional transference of adipose fat and blood glucose from the liver, and are a major component of human skin oils. (Wikipedia) De novo biosynthesis of triglycerides is also known as the phosphatidic acid pathway, and it is mainly associated with the liver and adipose tissue. All membrane-localized enzymes are coloured dark green in the image. First, dihydroxyacetone phosphate (or glycerone phosphate) from glycolysis is used by the cytosolic enzyme glycerol-3-phosphate dehydrogenase [NAD(+)] to synthesize sn-glycerol 3-phosphate. Second, the mitochondrial outer membrane enzyme glycerol-3-phosphate acyltransferase esterifies an acyl-group to the sn-1 position of sn-glycerol 3-phosphate to form 1-acyl-sn-glycerol 3-phosphate (lysophosphatidic acid or LPA). The next three steps are localized to the endoplasmic reticulum membrane. The enzyme 1-acyl-sn-glycerol-3-phosphate acyltransferase converts LPA into phosphatidic acid (1,2-diacyl-sn-glycerol 3-phosphate) by esterifying an acyl-group to the sn-2 position of the glycerol backbone. Next, magnesium-dependent phosphatidate phosphatase catalyzes the conversion of phosphatidic acid into diacylglycerol. Last, the enzyme diacylglycerol O-acyltransferase synthesizes triacylglycerol from diacylglycerol and a fatty acyl-CoA.

References
PMID 16305752, PMID 16276094, PMID 11860120, PMID 19393038, PMID 11827942, PMID 12077321